Oxidative phosphorylation in an organism or community that the file does not name
Subsystem of Aliivibrio_sp_A20_bc64_testmultiplegenomes (TheMEMOLab/SalmonMicrobialGenomeAtlas_SMGA), a genome-scale metabolic model of an organism or community that the file does not name. It holds 3 reactions and 3 genes.

- 2 Ferrocytochrome C + Hydrogen peroxide + 2 H+ → 2 Ferricytochrome c + 2 H2O in the cytosol. Cytochrome c peroxidase (EC 1.11.1.5), encoded by Aliivibrio_sp._A20_bc64__testmultiplegenomes.RAST.CDS.3045.
- H2O + Diphosphate → H+ + 2 phosphate in the cytosol. Inorganic Diphosphatase (EC 3.6.1.1), encoded by Aliivibrio_sp._A20_bc64__testmultiplegenomes.RAST.CDS.3705.
- H2O + triphosphate(5-) → H+ + phosphate + Diphosphate in the cytosol. Inorganic Triphosphatase (EC 3.6.1.25), encoded by Aliivibrio_sp._A20_bc64__testmultiplegenomes.RAST.CDS.1062.

Genes: Aliivibrio_sp._A20_bc64__testmultiplegenomes.RAST.CDS.3045, Aliivibrio_sp._A20_bc64__testmultiplegenomes.RAST.CDS.3705, Aliivibrio_sp._A20_bc64__testmultiplegenomes.RAST.CDS.1062